Lysine metabolism in Staphylococcus epidermidis M0881
Subsystem of AGORA2 Staphylococcus epidermidis M0881, a genome-scale metabolic model of Staphylococcus epidermidis M0881, version 2.01. It holds 13 reactions and 19 genes.

- N2-Acetyl-L-aminoadipyl-delta-phosphate + NADPH → N2-Acetyl-L-aminoadipate semialdehyde + NADP+ + phosphate in the cytosol. Lysine biosynthesis AAA pathway 2/AcetylCoA to Lysine, encoded by B467_RS08110 or EQW00_RS07295. MetaNetX MNXR22677.
- H2O + Lysopine + NADP+ ⇌ H+ + L-lysine + NADPH + Pyruvate in the cytosol. N2-(D-1-carboxylethyl)-L-lysine:NADP+ oxidoreductase (L-lysine-forming), encoded by B467_RS07615 or proC.
- H+ + L-lysine → 1,5-Diaminopentane + CO2 in the cytosol. lysine decarboxylase (EC 4.1.1.18), encoded by B467_RS00570. MetaNetX MNXR3346.
- L-Aspartate 4-semialdehyde + Pyruvate ⇌ 4-hydroxy-tetrahydrodipicolinate + H2O + H+ in the cytosol. 4-hydroxy-tetrahydrodipicolinate synthase, encoded by 1213731.3.869.peg.
- 4-hydroxy-tetrahydrodipicolinate + H+ + NADH ⇌ H2O + NAD+ + 2,3,4,5-Tetrahydrodipicolinate in the cytosol. 4-hydroxy-tetrahydrodipicolinate reductase, encoded by 1213731.3.870.peg.
- L-glutamate + H2O + H+ + 2,3,4,5-Tetrahydrodipicolinate → LL-2,6-Diaminoheptanedioate + 2-Oxoglutarate in the cytosol. L,L-diaminopimelate aminotransferase (irreversible), encoded by 1213731.3.871.peg.
- LL-2,6-Diaminoheptanedioate ⇌ meso-2,6-Diaminoheptanedioate in the cytosol. diaminopimelate epimerase (EC 5.1.1.7), encoded by B467_RS08085 or cntK. MetaNetX MNXR1432.
- meso-2,6-Diaminoheptanedioate + H+ → CO2 + L-lysine in the cytosol. diaminopimelate decarboxylase (EC 4.1.1.20), encoded by 1213731.3.1140_21.peg or 1213731.3.2327.peg. MetaNetX MNXR1430.
- 2-Oxoglutarate + N6-Acetyl-LL-2,6-diaminoheptanedioate ⇌ N Acetyl L 2 amino 6 oxopimelate + L-glutamate in the cytosol. Acetyl-L,L-diaminopimelate aminotransferase (EC 2.6.1.-), encoded by 1213731.3.30.peg or 1213731.3.872.peg. MetaNetX MNXR36038.
- D-lysine ⇌ 2,5-Diaminohexanoate in the cytosol. D-2,6-Diaminohexanoic acid 5,6-aminomutase, encoded by EQW00_RS04975 or hemL.
- H2O + N6-Acetyl-LL-2,6-diaminoheptanedioate → LL-2,6-Diaminoheptanedioate + Acetate in the cytosol. N-acetyl-L,L-diaminopimelate deacetylase irreversible, encoded by 1213731.3.873_18.peg.
- 2-Oxocarboxylate + D-lysine ⇌ 6-amino-2-oxohexanoic acid + D-Amino acid + H+ in the cytosol. D-Lysine:2-oxocarboxylate aminotransferase, encoded by dat.
- 2-oxoadipate(2-) + NAD+ + Ammonium ⇌ 2-aminomuconate(2-) + H2O + H+ + NADH in the cytosol. rxn01421, encoded by WP_002438089.1.

Genes: 1213731.3.871.peg, 1213731.3.870.peg, 1213731.3.869.peg, B467_RS08110, EQW00_RS07295, 1213731.3.30.peg, 1213731.3.872.peg, B467_RS07615, proC, EQW00_RS04975, hemL, 1213731.3.873_18.peg, 1213731.3.1140_21.peg, 1213731.3.2327.peg, B467_RS08085, cntK, dat, B467_RS00570, WP_002438089.1